Organism: Saccharomyces cerevisiae S288C
Source: YMDB

Reactions of these enzymes among the pathway's metabolites:
1. PE(16:0/18:1(11Z)) + S-Adenosylmethionine => PE-NMe(16:0/18:1(11Z)) + Hydrogen Ion + S-Adenosylhomocysteine; enzyme: Phosphatidylethanolamine N-methyltransferase (PEM1)
2. PE-NMe(16:0/18:1(11Z)) + S-Adenosylmethionine => PE-NMe2(16:0/18:1(11Z)) + S-Adenosylhomocysteine + Hydrogen Ion; enzyme: Methylene-fatty-acyl-phospholipid synthase (OPI3)
3. PE-NMe2(16:0/18:1(11Z)) + S-Adenosylmethionine => S-Adenosylhomocysteine + Hydrogen Ion + PC(16:0/18:1(11Z)); enzyme: Methylene-fatty-acyl-phospholipid synthase (OPI3)
4. PE-NMe(16:0/18:1(11Z)) + S-Adenosyl-L-methionine => PE-NMe2(16:0/18:1(11Z)) + S-Adenosylhomocysteine + hydron; enzyme: Methylene-fatty-acyl-phospholipid synthase (OPI3)
5. PE(16:0/18:1(11Z)) + S-Adenosyl-L-methionine => PE-NMe(16:0/18:1(11Z)) + hydron + S-Adenosylhomocysteine; enzyme: Phosphatidylethanolamine N-methyltransferase (PEM1)

Proteins:
Phosphatidylethanolamine N-methyltransferase (PEM1, YGR157W, P05374); Methylene-fatty-acyl-phospholipid synthase (OPI3, YJR073C, P05375)

Metabolites:
S-Adenosylhomocysteine; S-Adenosylmethionine; S-Adenosyl-L-methionine; hydron; PA(16:0/16:1(9Z)); PC(16:0/18:1(11Z)); PE-NMe2(16:0/18:1(11Z)); PE-NMe(16:0/18:1(11Z)); PE(16:0/18:1(11Z))

Pathway: Phosphatidylcholine biosynthesis PC(16:0/18:1(11Z)) (PW002915)